Path2Models BMID000000141983: Dioxin degradation
Organism: Shewanella sp. (strain MR-7)
2 reactions and 2 genes.
The model assigns no subsystems; reactions are grouped by the KEGG pathway of their KEGG reaction, so a group may be only a fragment of its pathway. Arrows are two-way because the pipeline did not curate directions.

reaction | equation | compartment | EC | gene rule | PMID
acetaldehyde:NAD+ oxidoreductase (CoA-acetylating) | H(+) + NADH(2-) + acetyl-CoA(4-) <=> CoA + acetaldehyde + NAD(+) | intracellular | 1.2.1.10 | Shewmr7_1758 or MetaCyc_GHW6_3275_MONOMER | -
4-Oxalocrotonate carboxy-lyase | H(+) + (3E)-2-oxohex-3-enedioate <=> CO(2) + 2-Hydroxy-2,4-pentadienoate | intracellular | 4.1.1.77 | - | -

Genes: Shewmr7_1758, MetaCyc_GHW6_3275_MONOMER